Saccha (anicetdji/metabolic-modelling): Methylglyoxal Metabolism
Organism: Escherichia coli str. K-12 substr. MG1655
9 reactions and 10 genes.
The model file names no subsystems; reactions are grouped by the subsystem or pathway that their identifiers have in BiGG, VMH, KEGG or MetaCyc, so a group may be only a fragment of its pathway.

1. Aminoacetone:oxygen oxidoreductase(deaminating)(flavin-containing) (AACTOOR), EC 1.4.3.21, 1.4.3.4, 1.4.3.6
   Aminoacetone + H2O + O2 => Hydrogen peroxide + Methylglyoxal + Ammonium  (cytosol)

2. Aldose reductase (methylglyoxal) (ALR2), EC 1.1.1, 1.1.1.-
   H+ + Methylglyoxal + Nicotinamide adenine dinucleotide phosphate - reduced => Acetol cytosol + Nicotinamide adenine dinucleotide phosphate  (cytosol)
   Genes: dkgA [b3012] or dkgB [b0207] or yeaE [b1781] or gpr [b3001]

3. Aldose reductase (methylglyoxal) (nadh) (ALR2x)
   H+ + Methylglyoxal + Nicotinamide adenine dinucleotide - reduced => Acetol cytosol + Nicotinamide adenine dinucleotide  (cytosol)
   Genes: ydjG [b1771]

4. Glyoxalase III (GLYOX3), EC 4.2.1.130
   H2O + Methylglyoxal => H+ + D-Lactate  (cytosol)
   Genes: hchA [b1967]

5. D-Lactaldehyde:NAD+ 1-oxidoreductase (LALDO2x), EC 1.1.1.78, 1.1.1.79
   H+ + Methylglyoxal + Nicotinamide adenine dinucleotide - reduced => D-Lactaldehyde + Nicotinamide adenine dinucleotide  (cytosol)
   Genes: gldA [b3945]

6. L-Lactaldehyde:NADP+ 1-oxidoreductase (LALDO3), EC 1.1.1.283, 1.2.1.49
   H+ + Methylglyoxal + Nicotinamide adenine dinucleotide phosphate - reduced => L-Lactaldehyde + Nicotinamide adenine dinucleotide phosphate  (cytosol)

7. Lactoylglutathione lyase (LGTHL), EC 4.4.1.5
   Reduced glutathione + Methylglyoxal => (R)-S-Lactoylglutathione  (cytosol)
   Genes: gloA [b1651]

8. Hydroxyacylglutathione hydrolase (GLYOX), EC 3.1.2.6
   H2O + (R)-S-Lactoylglutathione => Reduced glutathione + H+ + D-Lactate  (cytosol)
   Genes: gloB [b0212]

9. Methylglyoxal synthase (MGSA), EC 4.2.3.3
   Dihydroxyacetone phosphate => Methylglyoxal + Phosphate  (cytosol)
   Genes: mgsA [b0963] Closed in the default model.

Genes: dkgA, dkgB, yeaE, gpr, ydjG, gloB, hchA, gldA, gloA, mgsA